One subsystem of Path2Models BMID000000141094, a genome-scale metabolic model of Burkholderia cepacia (strain J2315 / LMG 16656): 28 reactions and 117 genes.
The model assigns no subsystems; reactions are grouped by the KEGG pathway of their KEGG reaction, so a group may be only a fragment of its pathway. Arrows are two-way because the pipeline did not curate directions.

- CoA + acetoacetyl-CoA(4-) <=> 2 acetyl-CoA(4-) in the intracellular. Acetyl-CoA:acetyl-CoA C-acetyltransferase (EC 2.3.1.16, 2.3.1.9), encoded by BCAL0832 or BCAL1862 or BCAL1977 or BCAM1623 or BCAM1629 or BCAS0608 or BCAS0737. KEGG R00238.
- CoA + 3-oxoadipyl-CoA(5-) <=> acetyl-CoA(4-) + succinyl-CoA(5-) in the intracellular. Succinyl-CoA:acetyl-CoA C-acyltransferase (EC 2.3.1.-, 2.3.1.16, 2.3.1.174), encoded by BCAL0886. KEGG R00829.
- H(+) + NADH(2-) + acetyl-CoA(4-) <=> CoA + acetaldehyde + NAD(+) in the intracellular. acetaldehyde:NAD+ oxidoreductase (CoA-acetylating) (EC 1.2.1.10), encoded by BCAM1614 or BCAM2122 or MetaCyc_GJI4_6619_MONOMER or MetaCyc_GJI4_6759_MONOMER or MetaCyc_GJI4_4090_MONOMER or MetaCyc_GJI4_4120_MONOMER or MetaCyc_GJI4_4440_MONOMER or MetaCyc_GJI4_4887_MONOMER or MetaCyc_GJI4_5165_MONOMER or MetaCyc_GJI4_5473_MONOMER or MetaCyc_GJI4_5750_MONOMER or MetaCyc_GJI4_6103_MONOMER or MetaCyc_GJI4_1213_MONOMER or MetaCyc_GJI4_2678_MONOMER or MetaCyc_GJI4_2850_MONOMER or MetaCyc_GJI4_5240_MONOMER. KEGG R00228.
- pyruvate + acetaldehyde <=> 4-hydroxy-2-oxopentanoate in the intracellular. 4-hydroxy-2-oxopentanoate pyruvate-lyase (acetaldehyde-forming) (EC 4.1.3.39), encoded by BCAM1615 or BCAM2121 or MetaCyc_GJI4_5241_MONOMER or MetaCyc_GJI4_5749_MONOMER. KEGG R00750.
- H2O + 2-Hydroxy-2,4-pentadienoate <=> 4-hydroxy-2-oxopentanoate in the intracellular. R02601 (EC 4.2.1.-, 4.2.1.80), encoded by BCAM1613 or BCAM2124 or MetaCyc_GJI4_5239_MONOMER or MetaCyc_GJI4_5752_MONOMER. KEGG R02601.
- H(+) + NADH(2-) + benzene + dioxygen <=> cis-1,2-dihydrobenzene-1,2-diol + NAD(+) in the intracellular. benzene,NADH:oxygene 1,2-oxidoreductase (EC 1.14.12.3), encoded by BCAL0922 or BCAL0923 or BCAM0812 or BCAM0813 or BCAM1842 or BCAM1854. KEGG R03543.
- H(+) + NADH(2-) + benzoate + dioxygen <=> (1R,6S)-1,6-dihydroxycyclohexa-2,4-diene-1-carboxylate + NAD(+) in the intracellular. R05621 (EC 1.14.12.10), encoded by BCAS0494 or BCAS0495 or BCAS0496 or MetaCyc_GJI4_6973_MONOMER or MetaCyc_GJI4_6974_MONOMER. KEGG R05621.
- H(+) + benzoate + dioxygen + NADPH <=> (1R,6S)-1,6-dihydroxycyclohexa-2,4-diene-1-carboxylate + NADP(+) in the intracellular. R05622 (EC 1.14.12.10), encoded by BCAS0494 or BCAS0495 or BCAS0496. KEGG R05622.
- NADH(2-) + CO(2) + catechol <=> (1R,6S)-1,6-dihydroxycyclohexa-2,4-diene-1-carboxylate + NAD(+) in the intracellular. (1R,6S)-1,6-dihydroxycyclohexa-2,4-diene-1-carboxylate:NAD+ oxidoreductase (decarboxylating) (EC 1.3.1.25), no gene assigned. KEGG R00813.
- 2-Hydroxymuconate semialdehyde + H2O + NAD(+) <=> H(+) + NADH(2-) + (3E)-2-oxohex-3-enedioate in the intracellular. 2-Hydroxymuconate semialdehyde:NAD+ 6-oxidoreductase (EC 1.2.1.-, 1.2.1.32, 1.2.1.85), encoded by BCAM2132 or MetaCyc_GJI4_5760_MONOMER. KEGG R02762.
- (3E)-2-oxohex-3-enedioate <=> (3E)-2-oxohex-3-enedioate in the intracellular. R03966 (EC 5.3.2.-, 5.3.2.6), encoded by BCAM1821 or BCAS0173 or MetaCyc_GJI4_5451_MONOMER. KEGG R03966.
- H(+) + (3E)-2-oxohex-3-enedioate <=> CO(2) + 2-Hydroxy-2,4-pentadienoate in the intracellular. 4-Oxalocrotonate carboxy-lyase (EC 4.1.1.77), encoded by BCAM2123 or MetaCyc_GJI4_5751_MONOMER. KEGG R02602.
- H(+) + 2-(carboxylatomethyl)-5-oxo-2,5-dihydro-2-furoate(2-) <=> CO(2) + 5-oxo-4,5-dihydro-2-furylacetate in the intracellular. 4-Carboxymuconolactone carboxy-lyase (EC 4.1.1.44), encoded by BCAL1915 or BCAM0062 or BCAM0696 or BCAM1213 or BCAS0171 or MetaCyc_GJI4_6651_MONOMER or MetaCyc_GJI4_6833_MONOMER or MetaCyc_GJI4_7179_MONOMER or MetaCyc_GJI4_4228_MONOMER or MetaCyc_GJI4_4319_MONOMER or MetaCyc_GJI4_6391_MONOMER or MetaCyc_GJI4_2052_MONOMER or MetaCyc_GJI4_2632_MONOMER or MetaCyc_GJI4_3298_MONOMER or MetaCyc_GJI4_3573_MONOMER or MetaCyc_GJI4_3681_MONOMER. KEGG R03470.
- H2O + 5-oxo-4,5-dihydro-2-furylacetate <=> H(+) + 3-oxoadipate in the intracellular. 4-carboxymethylbut-3-en-4-olide enol-lactonohydrolase (EC 3.1.1.24), encoded by BCAM0061 or MetaCyc_GJI4_3680_MONOMER. KEGG R02991.
- 3-oxoadipate + succinyl-CoA(5-) <=> 3-oxoadipyl-CoA(5-) + succinate(2-) in the intracellular. Succinyl-CoA:3-oxoadipate CoA-transferase (EC 2.8.3.6), encoded by BCAM0058 or BCAM0059. KEGG R02990.
- H(+) + maleylacetate + NADPH <=> NADP(+) + 3-oxoadipate in the intracellular. 3-oxoadipate:NADP+ oxidoreductase (EC 1.3.1.32), encoded by MetaCyc_GJI4_4091_MONOMER or MetaCyc_GJI4_1363_MONOMER. KEGG R02989.
- H2O + 3,4-dihydroxybenzoate + NADP(+) <=> H(+) + 4-hydroxybenzoate + dioxygen + NADPH in the intracellular. 4-hydroxybenzoate,NADPH:oxygen oxidoreductase (3-hydroxylating) (EC 1.14.13.2, 1.14.13.33), encoded by BCAM0057 or MetaCyc_GJI4_3676_MONOMER. KEGG R01298.
- H2O + 3,4-dihydroxybenzoate + NAD(+) <=> H(+) + NADH(2-) + 4-hydroxybenzoate + dioxygen in the intracellular. 4-hydroxybenzoate,NADH:oxygen oxidoreductase (3-hydroxylating) (EC 1.14.13.33), encoded by BCAM0057. KEGG R01296.
- 2 H(+) + NADH(2-) + 2-aminobenzenesulfonate + dioxygen <=> NH4(+) + 2,3-dihydroxybenzenesulfonate + NAD(+) in the intracellular. 2-aminobenzenesulfonate, NADH:oxygen oxidoreductase (2,3-hydroxylating, ammonia-forming) (EC 1.14.12.14), no gene assigned. KEGG R05156.
- 2 H(+) + maleylacetate <=> dioxygen + benzene-1,2,4-triol in the intracellular. Benzene-1,2,4-triol:oxygen 1,2-oxidoreductase (decyclizing) (EC 1.13.11.37), encoded by BCAL1342 or MetaCyc_GJI4_1365_MONOMER. KEGG R03891, R04061.
- 2 H(+) + 3-carboxy-cis,cis-muconate(3-) <=> 3,4-dihydroxybenzoate + dioxygen in the intracellular. Protocatechuate:oxygen 3,4-oxidoreductase (decyclizing) (EC 1.13.11.3), encoded by BCAM1299 or BCAM1300 or MetaCyc_GJI4_4924_MONOMER or MetaCyc_GJI4_4925_MONOMER. KEGG R01631.
- 2 H(+) + cis,cis-muconate <=> catechol + dioxygen in the intracellular. Catechol:oxygen 1,2-oxidoreductase(decyclizing) (EC 1.13.11.1), encoded by BCAM0804 or BCAS0497 or MetaCyc_GJI4_6975_MONOMER or MetaCyc_GJI4_4426_MONOMER. KEGG R00817.
- H(+) + acetoacetyl-CoA(4-) + NADPH <=> (S)-3-hydroxybutanoyl-CoA(4-) + NADP(+) in the intracellular. (S)-3-Hydroxybutanoyl-CoA:NADP+ oxidoreductase (EC 1.1.1.157, 1.1.1.35), encoded by BCAM0656 or BCAM1712 or BCAM2293 or BCAS0607 or BCAL0716 or BCAL0885 or BCAL1979. KEGG R01976.
- H2O + crotonoyl-CoA(4-) <=> (S)-3-hydroxybutanoyl-CoA(4-) in the intracellular. (S)-3-Hydroxybutanoyl-CoA hydro-lyase (EC 4.2.1.-, 4.2.1.116, 4.2.1.17, 4.2.1.55), encoded by BCAL0409 or BCAL0687 or BCAM1632 or BCAM1634 or MetaCyc_GJI4_4202_MONOMER or MetaCyc_GJI4_4827_MONOMER or MetaCyc_GJI4_5258_MONOMER or MetaCyc_GJI4_5260_MONOMER or MetaCyc_GJI4_5337_MONOMER or MetaCyc_GJI4_5820_MONOMER or MetaCyc_GJI4_5821_MONOMER or MetaCyc_GJI4_6066_MONOMER or MetaCyc_GJI4_6335_MONOMER or MetaCyc_GJI4_715_MONOMER or MetaCyc_GJI4_744_MONOMER or MetaCyc_GJI4_912_MONOMER or MetaCyc_GJI4_2375_MONOMER. KEGG R03026.
- 5-oxo-2,5-dihydro-2-furylacetate <=> 5-oxo-4,5-dihydro-2-furylacetate in the intracellular. 5-oxo-2,5-dihydrofuran-2-acetate delta3-delat2-isomerase (EC 5.3.3.4), encoded by BCAM0803 or MetaCyc_GJI4_4425_MONOMER. KEGG R04260, R06990.
- H(+) + trans-glutaconyl-CoA <=> CO(2) + crotonoyl-CoA(4-) in the intracellular. Glutaconyl-1-CoA carboxy-lyase (EC 1.3.8.6, 4.1.1.70), encoded by MetaCyc_GJI4_3271_MONOMER. KEGG R03028.
- H(+) + 3-carboxy-cis,cis-muconate(3-) <=> 2-(carboxylatomethyl)-5-oxo-2,5-dihydro-2-furoate(2-) in the intracellular. 2-Carboxy-2,5-dihydro-5-oxofuran-2-acetate lyase (decyclizing) (EC 5.5.1.2), encoded by BCAM0060 or MetaCyc_GJI4_3679_MONOMER. KEGG R03307.
- H(+) + cis,cis-muconate <=> 5-oxo-2,5-dihydro-2-furylacetate in the intracellular. 2,5-Dihydro-5-oxofuran-2-acetate lyase (decyclizing) (EC 5.5.1.1), encoded by BCAM0805 or BCAS0498 or MetaCyc_GJI4_6976_MONOMER or MetaCyc_GJI4_4427_MONOMER. KEGG R03959, R06989.

Subsystem: Benzoate degradation